iRJ1321_auto (pwendering/respiration_modelling): Lipid Metabolism: Biosynthesis of unsaturated fatty acids
Organism: an organism or community that the file does not name
3 reactions and 4 genes.

- H+ + Reduced nicotinamide adenine dinucleotide phosphate + Oxygen + (9Z)-Octadecenoyl-CoA => 2 H2O + NADP+ + (9Z,12Z)-Octadecadienoyl-CoA in the cytoplasm. delta 12 desaturase (EC 1.14.19.-), encoded by Naga_100092g4 or Naga_100545g1 or Naga_102739g1.
- H+ + Reduced nicotinamide adenine dinucleotide phosphate + Oxygen + 8,11,14-Icosatrienoyl-CoA => 2 H2O + NADP+ + arachidoyl-CoA in the cytoplasm. delta 5 desaturase; fatty acid desaturase type 1 (EC 1.14.19.-), encoded by Naga_100027g27.
- H+ + Reduced nicotinamide adenine dinucleotide phosphate + Oxygen + arachidoyl-CoA => 2 H2O + NADP+ + (5Z,8Z,11Z,14Z,17Z)-Icosapentaenoyl-CoA in the cytoplasm. delta 15 desaturase (EC 1.14.19.-), encoded by Naga_100092g4 or Naga_100545g1 or Naga_102739g1.